A KEGG organism pathway
Organism: Oreochromis aureus (blue tilapia) (Eukaryotes > Animals > Fishes > other Teleostei) (part 6 of 14)
The steps and any description are KEGG's general ones. This genome's genes are matched to them by orthology.

## Reaction sequence 90
(2) Sphingosine 1-phosphate <=> Ethanolamine phosphate. Sphingosine 1-phosphate <=> Ethanolamine phosphate + Hexadecenal (R06516, EC 4.1.2.27). Catalysed by sphinganine-1-phosphate aldolase: sgpl1 (116318762).

## Reaction sequence 91
(1) Lactosylceramide <=> Lc3Cer. UDP-N-acetyl-D-glucosamine + Lactosylceramide <=> UDP + Lc3Cer (R05971, EC 2.4.1.206). Catalysed by beta-1,3-N-acetylglucosaminyltransferase 5: 116309332, b3gnt5b (116320433).
(2) Lc3Cer <=> Lc4Cer. UDP-D-galactose + Lc3Cer <=> UDP + Lc4Cer (R06006, EC 2.4.1.86). Catalysed by beta-1,3-galactosyltransferase 1: 116321001, b3galt1b (116322910); beta-1,3-galactosyltransferase 2: 116327568, 116328140, 116331428, 116331430, 116331973, 116334306, b3galt2 (116334362).

## Reaction sequence 92
(1) Starch <=> D-Glucose 1-phosphate. Starch + Orthophosphate <=> Amylose + D-Glucose 1-phosphate (R02111, EC 2.4.1.1). Catalysed by glycogen phosphorylase: pygb (116312803), pygl (116318050), pygma (116336202); glycogen debranching enzyme: agla (116311490).
(2) D-Glucose 1-phosphate <=> D-Glucose 6-phosphate (R08639, EC 5.4.2.2). Catalysed by phosphoglucomutase: 116331998, pgm1.

## Reaction sequence 93
(1) GDP-mannose <=> GDP-4-dehydro-6-deoxy-D-mannose. GDP-mannose <=> GDP-4-dehydro-6-deoxy-D-mannose + H2O (R00888, EC 4.2.1.47). Catalysed by GDPmannose 4,6-dehydratase: gmds (116314428).
(2) GDP-4-dehydro-6-deoxy-D-mannose <=> GDP-L-fucose. GDP-L-fucose + NADP+ <=> GDP-4-dehydro-6-deoxy-D-mannose + NADPH + H+ (R05692, EC 1.1.1.271). Catalysed by GDP-L-fucose synthase: 116330452.

## Reaction sequence 94
(1) L-Fucose <=> L-Fucose 1-phosphate. ATP + L-Fucose <=> ADP + L-Fucose 1-phosphate (R03161, EC 2.7.1.52). Catalysed by fucokinase: 116327755.
(2) L-Fucose 1-phosphate <=> GDP-L-fucose. GTP + L-Fucose 1-phosphate <=> Diphosphate + GDP-L-fucose (R01951, EC 2.7.7.30). Catalysed by fucose-1-phosphate guanylyltransferase: fpgt (116333311).

## Reaction sequence 95 (genes listed for only part of it)
(1) Cholesterol <=> 7alpha-Hydroxycholesterol. Cholesterol + Oxygen + [Reduced NADPH---hemoprotein reductase] <=> 7alpha-Hydroxycholesterol + [Oxidized NADPH---hemoprotein reductase] + H2O (R01463, EC 1.14.14.23). Catalysed by cholesterol 7alpha-monooxygenase: cyp7a1 (116333999).
(2) 7alpha-Hydroxycholesterol <=> 7alpha-Hydroxycholest-4-en-3-one. 7alpha-Hydroxycholesterol + NAD+ <=> 7alpha-Hydroxycholest-4-en-3-one + NADH + H+ (R04263, EC 1.1.1.181). Catalysed by cholest-5-ene-3beta,7alpha-diol 3beta-dehydrogenase: hsd3b7 (116328746).
(3) 7alpha-Hydroxycholest-4-en-3-one <=> 4-Cholesten-7alpha,12alpha-diol-3-one. 7alpha-Hydroxycholest-4-en-3-one + [Reduced NADPH---hemoprotein reductase] + Oxygen <=> 4-Cholesten-7alpha,12alpha-diol-3-one + [Oxidized NADPH---hemoprotein reductase] + H2O (R04826, EC 1.14.14.139). Catalysed by sterol 12-alpha-hydroxylase: 116316201, 116316225, 120434437.
(4) 4-Cholesten-7alpha,12alpha-diol-3-one <=> 7alpha,12alpha-Dihydroxy-5beta-cholestan-3-one. 7alpha,12alpha-Dihydroxy-5beta-cholestan-3-one + NADP+ <=> 4-Cholesten-7alpha,12alpha-diol-3-one + NADPH + H+ (R04823, EC 1.3.1.3). Catalysed by 3-oxo-5-beta-steroid 4-dehydrogenase: 116311272, 116328738.
(5) 7alpha,12alpha-Dihydroxy-5beta-cholestan-3-one <=> 3alpha,7alpha,12alpha-Trihydroxy-5beta-cholestane. Reaction R04824 or R04825. No gene is listed for this step.
(6) 3alpha,7alpha,12alpha-Trihydroxy-5beta-cholestane <=> 3alpha,7alpha,12alpha,26-Tetrahydroxy-5beta-cholestane. 3alpha,7alpha,12alpha-Trihydroxy-5beta-cholestane + Oxygen + 2 H+ + 2 Reduced adrenal ferredoxin <=> 3alpha,7alpha,12alpha,26-Tetrahydroxy-5beta-cholestane + H2O + 2 Oxidized adrenal ferredoxin (R04807, EC 1.14.15.15). Catalysed by cholestanetriol 26-monooxygenase: si:dkey-91i10.3 (116314781), si:ch211-113j14.1 (116317150), 116334070.
(7) 3alpha,7alpha,12alpha,26-Tetrahydroxy-5beta-cholestane <=> 3alpha,7alpha,12alpha-Trihydroxy-5beta-cholestan-26-al (R08759, EC 1.14.15.15). Catalysed by cholestanetriol 26-monooxygenase: si:dkey-91i10.3, si:ch211-113j14.1, 116334070.
(8) 3alpha,7alpha,12alpha-Trihydroxy-5beta-cholestan-26-al <=> 3alpha,7alpha,12alpha-Trihydroxy-5beta-cholestanoate. 3alpha,7alpha,12alpha-Trihydroxy-5beta-cholestan-26-al + Oxygen + 2 H+ + 2 Reduced adrenal ferredoxin <=> 3alpha,7alpha,12alpha-Trihydroxy-5beta-cholestanoate + H2O + 2 Oxidized adrenal ferredoxin (R08761, EC 1.14.15.15). Catalysed by cholestanetriol 26-monooxygenase: si:dkey-91i10.3, si:ch211-113j14.1, 116334070.
(9) 3alpha,7alpha,12alpha-Trihydroxy-5beta-cholestanoate <=> (25R)-3alpha,7alpha,12alpha-Trihydroxy-5beta-cholestan-26-oyl-CoA. Reaction R08733. No gene is listed for this step.
(10) (25R)-3alpha,7alpha,12alpha-Trihydroxy-5beta-cholestan-26-oyl-CoA <=> (25S)-3alpha,7alpha,12alpha-Trihydroxy-5beta-cholestan-26-oyl-CoA (R08734, EC 5.1.99.4). Catalysed by alpha-methylacyl-CoA racemase: amacr (116331769).
(11) (25S)-3alpha,7alpha,12alpha-Trihydroxy-5beta-cholestan-26-oyl-CoA <=> (24E)-3alpha,7alpha,12alpha-Trihydroxy-5beta-cholest-24-enoyl-CoA. Reaction R08735. No gene is listed for this step.
(12) (24E)-3alpha,7alpha,12alpha-Trihydroxy-5beta-cholest-24-enoyl-CoA <=> (24R,25R)-3alpha,7alpha,12alpha,24-Tetrahydroxy-5beta-cholestanoyl-CoA. (24R,25R)-3alpha,7alpha,12alpha,24-Tetrahydroxy-5beta-cholestanoyl-CoA <=> (24E)-3alpha,7alpha,12alpha-Trihydroxy-5beta-cholest-24-enoyl-CoA + H2O (R04813, EC 4.2.1.107). Catalysed by (3R)-3-hydroxyacyl-CoA dehydrogenase / 3a,7a,12a-trihydroxy-5b-cholest-24-enoyl-CoA hydratase / enoyl-CoA hydratase 2: hsd17b4.
(13) (24R,25R)-3alpha,7alpha,12alpha,24-Tetrahydroxy-5beta-cholestanoyl-CoA <=> 3alpha,7alpha,12alpha-Trihydroxy-5beta-24-oxocholestanoyl-CoA. (24R,25R)-3alpha,7alpha,12alpha,24-Tetrahydroxy-5beta-cholestanoyl-CoA + NAD+ <=> 3alpha,7alpha,12alpha-Trihydroxy-5beta-24-oxocholestanoyl-CoA + NADH + H+ (R04812, EC 1.1.1.-). Catalysed by (3R)-3-hydroxyacyl-CoA dehydrogenase / 3a,7a,12a-trihydroxy-5b-cholest-24-enoyl-CoA hydratase / enoyl-CoA hydratase 2: hsd17b4.
(14) 3alpha,7alpha,12alpha-Trihydroxy-5beta-24-oxocholestanoyl-CoA <=> Choloyl-CoA. Propanoyl-CoA + Choloyl-CoA <=> CoA + 3alpha,7alpha,12alpha-Trihydroxy-5beta-24-oxocholestanoyl-CoA (R03719, EC 2.3.1.176). Catalysed by sterol carrier protein 2: scp2a.
(15) Choloyl-CoA <=> Cholic acid. Choloyl-CoA + H2O <=> Cholic acid + CoA (R07296, EC 3.1.2.27). Catalysed by bile acid-CoA:amino acid N-acyltransferase: 116329896; acyl-CoA thioesterase 8: acot8 (116327003).
(16) From the product of step 2: 7alpha-Hydroxycholest-4-en-3-one <=> 7alpha-Hydroxy-5beta-cholestan-3-one. 7alpha-Hydroxy-5beta-cholestan-3-one + NADP+ <=> 7alpha-Hydroxycholest-4-en-3-one + NADPH + H+ (R04817, EC 1.3.1.3). Catalysed by 3-oxo-5-beta-steroid 4-dehydrogenase: 116311272, 116328738.
(17) 7alpha-Hydroxy-5beta-cholestan-3-one <=> 3alpha,7alpha-Dihydroxy-5beta-cholestane. Reaction R04818 or R04819. No gene is listed for this step.
(18) 3alpha,7alpha-Dihydroxy-5beta-cholestane <=> 3alpha,7alpha,26-Trihydroxy-5beta-cholestane. 3alpha,7alpha-Dihydroxy-5beta-cholestane + Oxygen + 2 H+ + 2 Reduced adrenal ferredoxin <=> 3alpha,7alpha,26-Trihydroxy-5beta-cholestane + H2O + 2 Oxidized adrenal ferredoxin (R04806, EC 1.14.15.15). Catalysed by cholestanetriol 26-monooxygenase: si:dkey-91i10.3, si:ch211-113j14.1, 116334070.
(19) 3alpha,7alpha,26-Trihydroxy-5beta-cholestane <=> 3alpha,7alpha-Dihydroxy-5beta-cholestan-26-al (R08758, EC 1.14.15.15). Catalysed by cholestanetriol 26-monooxygenase: si:dkey-91i10.3, si:ch211-113j14.1, 116334070.
(20) 3alpha,7alpha-Dihydroxy-5beta-cholestan-26-al <=> 3alpha,7alpha-Dihydroxy-5beta-cholestanate. 3alpha,7alpha-Dihydroxy-5beta-cholestan-26-al + Oxygen + 2 H+ + 2 Reduced adrenal ferredoxin <=> 3alpha,7alpha-Dihydroxy-5beta-cholestanate + H2O + 2 Oxidized adrenal ferredoxin (R08760, EC 1.14.15.15). Catalysed by cholestanetriol 26-monooxygenase: si:dkey-91i10.3, si:ch211-113j14.1, 116334070.
(21) 3alpha,7alpha-Dihydroxy-5beta-cholestanate <=> (25R)-3alpha,7alpha-Dihydroxy-5beta-cholestanoyl-CoA. Reaction R08738. No gene is listed for this step.
(22) (25R)-3alpha,7alpha-Dihydroxy-5beta-cholestanoyl-CoA <=> (25S)-3alpha,7alpha-Dihydroxy-5beta-cholestanoyl-CoA (R08739, EC 5.1.99.4). Catalysed by alpha-methylacyl-CoA racemase: amacr.
(23) (25S)-3alpha,7alpha-Dihydroxy-5beta-cholestanoyl-CoA <=> (24E)-3alpha,7alpha-Dihydroxy-5beta-cholest-24-enoyl-CoA. Reaction R08740. No gene is listed for this step.
(24) (24E)-3alpha,7alpha-Dihydroxy-5beta-cholest-24-enoyl-CoA <=> (24R,25R)-3alpha,7alpha,24-Trihydroxy-5beta-cholestanoyl-CoA. (24E)-3alpha,7alpha-Dihydroxy-5beta-cholest-24-enoyl-CoA + H2O <=> (24R,25R)-3alpha,7alpha,24-Trihydroxy-5beta-cholestanoyl-CoA (R04809, EC 4.2.1.107). Catalysed by (3R)-3-hydroxyacyl-CoA dehydrogenase / 3a,7a,12a-trihydroxy-5b-cholest-24-enoyl-CoA hydratase / enoyl-CoA hydratase 2: hsd17b4.
(25) (24R,25R)-3alpha,7alpha,24-Trihydroxy-5beta-cholestanoyl-CoA <=> 3alpha,7alpha-Dihydroxy-5beta-24-oxocholestanoyl-CoA. (24R,25R)-3alpha,7alpha,24-Trihydroxy-5beta-cholestanoyl-CoA + NAD+ <=> 3alpha,7alpha-Dihydroxy-5beta-24-oxocholestanoyl-CoA + NADH + H+ (R04810, EC 1.1.1.-). Catalysed by (3R)-3-hydroxyacyl-CoA dehydrogenase / 3a,7a,12a-trihydroxy-5b-cholest-24-enoyl-CoA hydratase / enoyl-CoA hydratase 2: hsd17b4.
(26) 3alpha,7alpha-Dihydroxy-5beta-24-oxocholestanoyl-CoA <=> Chenodeoxycholoyl-CoA. Propanoyl-CoA + Chenodeoxycholoyl-CoA <=> CoA + 3alpha,7alpha-Dihydroxy-5beta-24-oxocholestanoyl-CoA (R04811, EC 2.3.1.176). Catalysed by sterol carrier protein 2: scp2a.
(27) Chenodeoxycholoyl-CoA <=> Chenodeoxycholate. Chenodeoxycholate + CoA <=> Chenodeoxycholoyl-CoA + H2O (R03974, EC 3.1.2.27). Catalysed by bile acid-CoA:amino acid N-acyltransferase: 116329896; acyl-CoA thioesterase 8: acot8.

## Reaction sequence 96 (genes listed for only part of it)
(1) D-Ribulose 1,5-bisphosphate <=> 2-Phosphoglycolate + 3-Phospho-D-glycerate. Reaction R03140. No gene is listed for this step.
(2) 2-Phosphoglycolate <=> Glycolate. 2-Phosphoglycolate + H2O <=> Glycolate + Orthophosphate (R01334, EC 3.1.3.18). Catalysed by phosphoglycolate phosphatase: pgp (116310311).
(3) Glycolate + Oxygen <=> Glyoxylate + Hydrogen peroxide (R00475, EC 1.1.3.15). Catalysed by (S)-2-hydroxy-acid oxidase: hao1 (116315890), hao2 (116332566).
(4) Hydrogen peroxide => Oxygen. 2 Hydrogen peroxide <=> Oxygen + 2 H2O (R00009, EC 1.11.1.6). Catalysed by catalase: 116315868, 116330473.
(5) From the product of step 3: Glyoxylate + L-Glutamate <=> 2-Oxoglutarate + Glycine. Glycine + 2-Oxoglutarate <=> Glyoxylate + L-Glutamate (R00372, EC 2.6.1.44). Catalysed by alanine-glyoxylate transaminase / (R)-3-amino-2-methylpropionate-pyruvate transaminase: 116331688; alanine-glyoxylate transaminase / serine-glyoxylate transaminase / serine-pyruvate transaminase: agxta (116312962), agxtb (116316953).
  Alternative to step 5: Glyoxylate <=> Glycine. L-Alanine + Glyoxylate <=> Pyruvate + Glycine (R00369, EC 2.6.1.44). Catalysed by alanine-glyoxylate transaminase / (R)-3-amino-2-methylpropionate-pyruvate transaminase: 116331688; alanine-glyoxylate transaminase / serine-glyoxylate transaminase / serine-pyruvate transaminase: agxta, agxtb.
(6) Glycine <=> L-Serine. Reaction R00945 (116319001, shmt2, 116320766, shmt1), as in step 1 of reaction sequence 41.
(7) L-Serine + Glyoxylate <=> Hydroxypyruvate + Glycine (R00588, EC 2.6.1.45). Catalysed by alanine-glyoxylate transaminase / serine-glyoxylate transaminase / serine-pyruvate transaminase: agxta, agxtb.
(8) Hydroxypyruvate <=> D-Glycerate. D-Glycerate + NAD+ <=> Hydroxypyruvate + NADH + H+ (R01388, EC 1.1.1.81). Catalysed by glyoxylate/hydroxypyruvate reductase: grhpra (116324117), grhprb (116325992). Alternatively: D-Glycerate + NADP+ <=> Hydroxypyruvate + NADPH + H+ (R01392, EC 1.1.1.79, 1.1.1.81). Catalysed by glyoxylate/hydroxypyruvate reductase: grhpra, grhprb.
(9) D-Glycerate <=> 3-Phospho-D-glycerate. Reaction R01514. No gene is listed for this step.
(10) From the product of step 7: Glycine <=> Ammonia. Reaction R01221 (gldc, dldh, amt, gcshb, 116318320), as in step 4 of reaction sequence 57.

## Reaction sequence 97 (genes listed for only part of it)
(1) GTP <=> Formamidopyrimidine nucleoside triphosphate. Reaction R00428 (gch1, gch2), as in step 1 of reaction sequence 33.
(2) Formamidopyrimidine nucleoside triphosphate <=> 2,5-Diaminopyrimidine nucleoside triphosphate. Reaction R05046 (gch1, gch2), as in step 2 of reaction sequence 33.
(3) 2,5-Diaminopyrimidine nucleoside triphosphate <=> 2,5-Diamino-6-(5'-triphosphoryl-3',4'-trihydroxy-2'-oxopentyl)-amino-4-oxopyrimidine. Reaction R05048 (gch1, gch2), as in step 3 of reaction sequence 33.
(4) 2,5-Diamino-6-(5'-triphosphoryl-3',4'-trihydroxy-2'-oxopentyl)-amino-4-oxopyrimidine <=> 7,8-Dihydroneopterin 3'-triphosphate. Reaction R04639 (gch1, gch2), as in step 4 of reaction sequence 33.
(5) 7,8-Dihydroneopterin 3'-triphosphate <=> Dihydroneopterin phosphate. Reaction R04638. No gene is listed for this step.
(6) Dihydroneopterin phosphate <=> 7,8-Dihydroneopterin. Reaction R04621. No gene is listed for this step.
  Alternative to steps 5-6: 7,8-Dihydroneopterin 3'-triphosphate <=> 7,8-Dihydroneopterin. 7,8-Dihydroneopterin 3'-triphosphate + 3 H2O <=> 7,8-Dihydroneopterin + 3 Orthophosphate (R04620, EC 3.1.3.1). Catalysed by alkaline phosphatase: alp3 (116316839), alpl (116320302), 116335564, alpi.1 (116335581).
(7) 7,8-Dihydroneopterin <=> 6-(Hydroxymethyl)-7,8-dihydropterin. Reaction R03504. No gene is listed for this step.
(8) 6-(Hydroxymethyl)-7,8-dihydropterin <=> 6-Hydroxymethyl-7,8-dihydropterin diphosphate. Reaction R03503. No gene is listed for this step.
(9) From the product of step 7: 6-(Hydroxymethyl)-7,8-dihydropterin <=> Dihydropteroate. Reaction R03066. No gene is listed for this step.
(10) From the product of step 8: 6-Hydroxymethyl-7,8-dihydropterin diphosphate <=> Dihydropteroate. Reaction R03067. No gene is listed for this step.
(11) Dihydropteroate <=> Dihydrofolate. ATP + Dihydropteroate + L-Glutamate <=> ADP + Orthophosphate + Dihydrofolate (R02237, EC 6.3.2.17). Catalysed by folylpolyglutamate synthase: 116334119, 116334143.
(12) Dihydrofolate <=> Tetrahydrofolate. Tetrahydrofolate + NAD+ <=> Dihydrofolate + NADH + H+ (R00936, EC 1.5.1.3). Catalysed by dihydrofolate reductase: zgc:153031 (116312570), dhfr (116314193). Alternatively: Tetrahydrofolate + NADP+ <=> Dihydrofolate + NADPH + H+ (R00939, EC 1.5.1.3). Catalysed by dihydrofolate reductase: zgc:153031, dhfr.

## Reaction sequence 98
(1) L-Glutamine <=> Carbamoyl phosphate. 2 ATP + L-Glutamine + HCO3- + H2O <=> 2 ADP + Orthophosphate + L-Glutamate + Carbamoyl phosphate (R00575, EC 6.3.5.5). Catalysed by carbamoyl-phosphate synthase / aspartate carbamoyltransferase / dihydroorotase: cad (116325347).
(2) Carbamoyl phosphate <=> N-Carbamoyl-L-aspartate. Carbamoyl phosphate + L-Aspartate <=> Orthophosphate + N-Carbamoyl-L-aspartate (R01397, EC 2.1.3.2). Catalysed by carbamoyl-phosphate synthase / aspartate carbamoyltransferase / dihydroorotase: cad.
(3) N-Carbamoyl-L-aspartate <=> (S)-Dihydroorotate. (S)-Dihydroorotate + H2O <=> N-Carbamoyl-L-aspartate (R01993, EC 3.5.2.3). Catalysed by carbamoyl-phosphate synthase / aspartate carbamoyltransferase / dihydroorotase: cad.
(4) (S)-Dihydroorotate <=> Orotate. (S)-Dihydroorotate + Quinone <=> Orotate + Hydroquinone (R01868, EC 1.3.5.2). Catalysed by dihydroorotate dehydrogenase: dhodh (116324305).
(5) Orotate + 5-Phospho-alpha-D-ribose 1-diphosphate <=> Orotidine 5'-phosphate. Orotidine 5'-phosphate + Diphosphate <=> Orotate + 5-Phospho-alpha-D-ribose 1-diphosphate (R01870, EC 2.4.2.10). Catalysed by uridine monophosphate synthetase: umps (116312577), 116327247.
(6) Orotidine 5'-phosphate <=> UMP. Orotidine 5'-phosphate <=> UMP + CO2 (R00965, EC 4.1.1.23). Catalysed by uridine monophosphate synthetase: umps, 116327247.

## Reaction sequence 99 (genes listed for only part of it)
(1) Propanoyl-CoA <=> Propenoyl-CoA. Electron-transferring flavoprotein + Propanoyl-CoA <=> Reduced electron-transferring flavoprotein + Propenoyl-CoA (R04432, EC 1.3.8.1). Catalysed by butyryl-CoA dehydrogenase: acads. Alternatively: Propanoyl-CoA + Oxygen <=> Propenoyl-CoA + Hydrogen peroxide (R12356, EC 1.3.3.6). Catalysed by acyl-CoA oxidase: acox1, acox3.
(2) Propenoyl-CoA <=> 3-Hydroxypropionyl-CoA. 3-Hydroxypropionyl-CoA <=> Propenoyl-CoA + H2O (R03045, EC 4.2.1.17). Catalysed by enoyl-CoA hydratase: echs1; enoyl-CoA hydratase / 3-hydroxyacyl-CoA dehydrogenase / 3,2-trans-enoyl-CoA isomerase: ehhadh; enoyl-CoA hydratase / long-chain 3-hydroxyacyl-CoA dehydrogenase: hadhab, hadhaa.
(3) 3-Hydroxypropionyl-CoA <=> 3-Hydroxypropanoate. 3-Hydroxypropanoate + CoA <=> 3-Hydroxypropionyl-CoA + H2O (R03158, EC 3.1.2.4). Catalysed by 3-hydroxyisobutyryl-CoA hydrolase: hibch (116334056).
(4) 3-Hydroxypropanoate <=> 3-Oxopropanoate. Reaction R01608. No gene is listed for this step.
(5) 3-Oxopropanoate <=> Acetyl-CoA. 3-Oxopropanoate + CoA + NAD+ <=> Acetyl-CoA + CO2 + NADH + H+ (R00705, EC 1.2.1.18, 1.2.1.27). Catalysed by malonate-semialdehyde dehydrogenase (acetylating) / methylmalonate-semialdehyde dehydrogenase: 116332260, aldh6a1 (116335851). Alternatively: 3-Oxopropanoate + CoA + NADP+ <=> Acetyl-CoA + CO2 + NADPH + H+ (R00706, EC 1.2.1.18). Catalysed by malonate-semialdehyde dehydrogenase (acetylating) / methylmalonate-semialdehyde dehydrogenase: 116332260, aldh6a1.

## Reaction sequence 100 (genes listed for only part of it)
(1) L-Glutamyl-tRNA(Glu) <=> (S)-4-Amino-5-oxopentanoate. Reaction R04109. No gene is listed for this step.
(2) (S)-4-Amino-5-oxopentanoate <=> 5-Aminolevulinate. Reaction R02272. No gene is listed for this step.
(3) 5-Aminolevulinate <=> Porphobilinogen. Reaction R00036 (alad), as in step 2 of reaction sequence 22.
(4) Porphobilinogen <=> Hydroxymethylbilane. Reaction R00084 (116329945), as in step 3 of reaction sequence 22.
(5) Hydroxymethylbilane <=> Uroporphyrinogen III. Reaction R03165 (uros), as in step 4 of reaction sequence 22.
(6) Uroporphyrinogen III <=> Coproporphyrinogen III. Reaction R03197 (urod), as in step 5 of reaction sequence 22.
(7) Coproporphyrinogen III <=> Coproporphyrin III. Coproporphyrinogen III + 3 Oxygen <=> Coproporphyrin III + 3 Hydrogen peroxide (R04178, EC 1.3.3.15). Catalysed by protoporphyrinogen/coproporphyrinogen III oxidase: ppox.
(8) Coproporphyrin III <=> Fe-coproporphyrin III. Fe-coproporphyrin III + 2 H+ <=> Coproporphyrin III + Fe2+ (R11329, EC 4.99.1.9). Catalysed by protoporphyrin/coproporphyrin ferrochelatase: fech.
(9) Fe-coproporphyrin III <=> Heme. Reaction R11522. No gene is listed for this step.

## Reaction sequence 101 (genes listed for only part of it)
(1) Pregnenolone <=> 17alpha-Hydroxypregnenolone. Reaction R03783 (cyp17a1, 116335890), as in step 1 of reaction sequence 29.
(2) 17alpha-Hydroxypregnenolone <=> 17alpha-Hydroxyprogesterone. 17alpha-Hydroxypregnenolone + NAD+ <=> 17alpha-Hydroxyprogesterone + NADH + H+ (R03327, EC 1.1.1.145, 5.3.3.1). Catalysed by 3beta-hydroxy-Delta5-steroid dehydrogenase / steroid Delta-isomerase: hsd3b1.
(3) 17alpha-Hydroxyprogesterone <=> 5alpha-Pregnan-17alpha-ol-3,20-dione. 5alpha-Pregnan-17alpha-ol-3,20-dione + NADP+ <=> 17alpha-Hydroxyprogesterone + NADPH + H+ (R13215, EC 1.3.1.22). Catalysed by 3-oxo-5-alpha-steroid 4-dehydrogenase 1: srd5a1.
(4) 5alpha-Pregnan-17alpha-ol-3,20-dione <=> 5alpha-Pregnane-3alpha,17alpha-diol-20-one. Reaction R13216 or R13217. No gene is listed for this step.
(5) 5alpha-Pregnane-3alpha,17alpha-diol-20-one <=> Androsterone. 5alpha-Pregnane-3alpha,17alpha-diol-20-one + [Reduced NADPH---hemoprotein reductase] + Oxygen <=> Androsterone + Acetate + [Oxidized NADPH---hemoprotein reductase] + H2O (R13218, EC 1.14.14.32). Catalysed by steroid 17alpha-monooxygenase / 17alpha-hydroxyprogesterone deacetylase: cyp17a1, 116335890.
(6) Androsterone <=> Androstan-3alpha,17beta-diol. Androsterone + NADPH + H+ <=> Androstan-3alpha,17beta-diol + NADP+ (R13219, EC 1.1.1.64). Catalysed by testosterone 17beta-dehydrogenase (NADP+): hsd17b3.
(7) Androstan-3alpha,17beta-diol <=> Dihydrotestosterone. Androstan-3alpha,17beta-diol + NAD+ <=> Dihydrotestosterone + NADH + H+ (R04330, EC 1.1.1.-). Catalysed by 11-cis-retinol dehydrogenase / 3alpha-hydroxysteroid dehydrogenase: rdh5 (116326849).

## Reaction sequence 102 (genes listed for only part of it)
(1) L-Aspartate <=> Iminoaspartate. L-Aspartate + NAD+ <=> Iminoaspartate + NADH + H+ (R07410, EC 1.4.1.21). Catalysed by aspartate dehydrogenase: aspdh (116314578). Alternatively: L-Aspartate + NADP+ <=> Iminoaspartate + NADPH + H+ (R07407, EC 1.4.1.21). Catalysed by aspartate dehydrogenase: aspdh.
(2) Iminoaspartate <=> Quinolinate. Reaction R04292. No gene is listed for this step.
(3) Quinolinate <=> Nicotinate D-ribonucleotide. Reaction R03348 (116331516), as in step 7 of reaction sequence 23.
(4) Nicotinate D-ribonucleotide <=> Deamino-NAD+. Reaction R03005 (116309704, nmnat2, 116316240), as in step 8 of reaction sequence 23.
(5) Deamino-NAD+ <=> NAD+. Reaction R00257 (nadsyn1), as in step 9 of reaction sequence 23.

## Reaction sequence 103 (genes listed for only part of it)
(1) [Protein]-L-serine + UDP-N-acetyl-D-galactosamine <=> Tn antigen. UDP-N-acetyl-D-galactosamine + [Protein]-L-serine <=> UDP + Tn antigen (R05907, EC 2.4.1.41). Catalysed by polypeptide N-acetylgalactosaminyltransferase: 116309381, 116311308, galnt12 (116312015), galnt4 (116312016), 116312256, galnt2 (116313278), galnt18b (116317230), galnt16 (116318054), galnt17 (116320322), galnt13 (116322858), 116322973, galnt3 (116323008), galnt9 (116323349), galnt6 (116325813), 116326457, 116326468, galnt7 (116326960), 116328502, 116328524, galnt14 (116329572), galnt1 (116331339), 116332962, 116334789, 116336269, galnt11 (116336532), 120432721, 120441047.
(2) Tn antigen <=> Thomsen-Friedenreich antigen. UDP-D-galactose + Tn antigen <=> UDP + Thomsen-Friedenreich antigen (R05908, EC 2.4.1.122). Catalysed by glycoprotein-N-acetylgalactosamine 3-beta-galactosyltransferase: 116315572, c1galt1la (116325895), 116336515; C1GALT1-specific chaperone 1: c1galt1c1 (116317567).
(3) Thomsen-Friedenreich antigen <=> (Gal)1 (GalNAc)1 (GlcNAc)1 (Ser/Thr)1. UDP-N-acetyl-D-glucosamine + Thomsen-Friedenreich antigen <=> UDP + G00025 (R05912, EC 2.4.1.102). Catalysed by beta-1,3-galactosyl-O-glycosyl-glycoprotein beta-1,6-N-acetylglucosaminyltransferase: 116311867, 116311880, 116313061, 116332432, 116332433, 116332434, 120443083, 120443084; beta-1,6-N-acetylglucosaminyltransferase 4: 116315933.
(4) From the product of step 1: Tn antigen <=> (GalNAc)1 (GlcNAc)1 (Ser/Thr)1. Reaction R05909. No gene is listed for this step.
(5) (GalNAc)1 (GlcNAc)1 (Ser/Thr)1 <=> (GalNAc)1 (GlcNAc)2 (Ser/Thr)1. Reaction R05915. No gene is listed for this step.
(6) From the product of step 1: Tn antigen <=> (GalNAc)1 (GlcNAc)1 (Ser/Thr)1. UDP-N-acetyl-D-glucosamine + Tn antigen <=> UDP + G00031 (R05910, EC 2.4.1.102). Catalysed by beta-1,3-galactosyl-O-glycosyl-glycoprotein beta-1,6-N-acetylglucosaminyltransferase: 116311867, 116311880, 116313061, 116332432, 116332433, 116332434, 120443083, 120443084.

## Reaction sequence 104
(1) Octanoyl-[acp] <=> [Lipoyl-carrier protein E2]-N6-octanoyl-L-lysine. Octanoyl-[acp] + Lipoyl-carrier protein E2 <=> [Lipoyl-carrier protein E2]-N6-octanoyl-L-lysine + Acyl-carrier protein (R12427, EC 2.3.1.181). Catalysed by lipoyltransferase 1: lipt1.
(2) [Lipoyl-carrier protein E2]-N6-octanoyl-L-lysine <=> Enzyme N6-(dihydrolipoyl)lysine. [Lipoyl-carrier protein E2]-N6-octanoyl-L-lysine + [Fe-S] cluster scaffold protein carrying a [4Fe-4S]2+ cluster + 2 S-Adenosyl-L-methionine + 2 Reduced [2Fe-2S] ferredoxin + 8 H+ <=> Enzyme N6-(dihydrolipoyl)lysine + [Fe-S] cluster scaffold protein + 2 Hydrogen sulfide + 4 Fe2+ + 2 L-Methionine + 2 5'-Deoxyadenosine + 2 Oxidized [2Fe-2S] ferredoxin (R12423, EC 2.8.1.8). Catalysed by lipoyl synthase: lias.
(3) From the substrate of step 1: Octanoyl-[acp] <=> [Glycine cleavage system H]-N6-octanoyl-L-lysine. Reaction R12428 (lipt2), as in step 1 of reaction sequence 82.
(4) [Glycine cleavage system H]-N6-octanoyl-L-lysine <=> Dihydrolipoylprotein. Reaction R12424 (lias), as in step 2 of reaction sequence 82.

## Reaction sequence 105 (genes listed for only part of it)
(1) Betaine <=> N,N-Dimethylglycine. Reaction R13016. No gene is listed for this step.
(2) N,N-Dimethylglycine <=> Sarcosine. Reaction R01565 (dmgdh), as in step 2 of reaction sequence 83.
(3) Sarcosine <=> Glycine. Sarcosine + H2O + Oxygen <=> Glycine + Formaldehyde + Hydrogen peroxide (R00610, EC 1.5.3.1). Catalysed by sarcosine oxidase / L-pipecolate oxidase: pipox (116334368).
(4) Glycine <=> L-Serine. Reaction R00945 (116319001, shmt2, 116320766, shmt1), as in step 1 of reaction sequence 41.
(5) L-Serine <=> Pyruvate. L-Serine <=> Pyruvate + Ammonia (R00220, EC 4.3.1.17, 4.3.1.19). Catalysed by threonine dehydratase: 116318514, 120443235; L-serine/L-threonine ammonia-lyase: sdsl (116311058), 116323077.

## Reaction sequence 106 (genes listed for only part of it)
(1) Progesterone <=> 11-Deoxycorticosterone. Progesterone + [Reduced NADPH---hemoprotein reductase] + Oxygen <=> 11-Deoxycorticosterone + [Oxidized NADPH---hemoprotein reductase] + H2O (R02213, EC 1.14.14.16). Catalysed by steroid 21-monooxygenase: 116319787.
(2) 11-Deoxycorticosterone <=> Corticosterone. 11-Deoxycorticosterone + 2 Reduced ferredoxin + Oxygen + 2 H+ <=> Corticosterone + 2 Oxidized ferredoxin + H2O (R03851, EC 1.14.15.4). Catalysed by steroid 11beta-monooxygenase: 116320943.
(3) Corticosterone <=> 18-Hydroxycorticosterone. Reaction R03262. No gene is listed for this step.
(4) 18-Hydroxycorticosterone <=> Aldosterone. Reaction R03263. No gene is listed for this step.

## Reaction sequence 107 (genes listed for only part of it)
(1) Cholic acid <=> Choloyl-CoA. Reaction R02794. No gene is listed for this step.
(2) Choloyl-CoA <=> Taurocholate. Choloyl-CoA + Taurine <=> CoA + Taurocholate (R03720, EC 2.3.1.65). Catalysed by bile acid-CoA:amino acid N-acyltransferase: 116329896.
(3) From the product of step 1: Choloyl-CoA <=> Glycocholate. Choloyl-CoA + Glycine <=> CoA + Glycocholate (R03718, EC 2.3.1.65). Catalysed by bile acid-CoA:amino acid N-acyltransferase: 116329896.

## Reaction sequence 108 (genes listed for only part of it)
(1) Phosphatidate <=> CDP-diacylglycerol. CTP + Phosphatidate <=> Diphosphate + CDP-diacylglycerol (R01799, EC 2.7.7.41). Catalysed by phosphatidate cytidylyltransferase: cds2 (116322692), cds1 (116333340).
(2) CDP-diacylglycerol <=> Phosphatidylserine. Reaction R01800. No gene is listed for this step.
(3) Phosphatidylserine <=> Phosphatidylethanolamine. Phosphatidylserine <=> Phosphatidylethanolamine + CO2 (R02055, EC 4.1.1.65). Catalysed by phosphatidylserine decarboxylase: pisd (116321966).

## Reaction sequence 109 (genes listed for only part of it)
(1) myo-Inositol <=> D-Glucuronate. myo-Inositol + Oxygen <=> D-Glucuronate + H2O (R01184, EC 1.13.99.1). Catalysed by inositol oxygenase: miox (116313522).
(2) D-Glucuronate <=> D-Glucuronate 1-phosphate. ATP + D-Glucuronate <=> ADP + D-Glucuronate 1-phosphate (R01476, EC 2.7.1.43). Catalysed by glucuronokinase: 116329939.
(3) D-Glucuronate 1-phosphate <=> UDP-glucuronate. Reaction R01381. No gene is listed for this step.

## Further reactions
  Obtusifoliol <=> 4alpha-Methyl-5alpha-ergosta-8,14,24(28)-trien-3beta-ol. Obtusifoliol + 3 [Reduced NADPH---hemoprotein reductase] + 3 Oxygen <=> 4alpha-Methyl-5alpha-ergosta-8,14,24(28)-trien-3beta-ol + Formate + 3 [Oxidized NADPH---hemoprotein reductase] + 4 H2O (R05731, EC 1.14.14.154). Catalysed by sterol 14alpha-demethylase: cyp51a1.
  4alpha-Methyl-5alpha-ergosta-8,14,24(28)-trien-3beta-ol <=> 4alpha-Methylfecosterol. 4alpha-Methyl-5alpha-ergosta-8,14,24(28)-trien-3beta-ol + NADPH + H+ <=> 4alpha-Methylfecosterol + NADP+ (R07483, EC 1.3.1.70). Catalysed by Delta14-sterol reductase: tm7sf2.
  4alpha-Methylfecosterol <=> 24-Methylenelophenol (R07484, EC 5.3.3.5). Catalysed by cholestenol Delta-isomerase: 116330810.
  Delta7-Avenasterol <=> 5-Dehydroavenasterol. Delta7-Avenasterol + 2 Ferrocytochrome b5 + Oxygen + 2 H+ <=> 5-Dehydroavenasterol + 2 Ferricytochrome b5 + 2 H2O (R07486, EC 1.14.19.20). Catalysed by Delta7-sterol 5-desaturase: 116326335, 116326371.
  5-Dehydroavenasterol <=> Isofucosterol (R07487, EC 1.3.1.21). Catalysed by 7-dehydrocholesterol reductase: dhcr7.
  Isofucosterol <=> beta-Sitosterol. Isofucosterol + NADPH + H+ <=> beta-Sitosterol + NADP+ (R07488, EC 1.3.1.-). Catalysed by Delta24-sterol reductase: dhcr24.
  Episterol <=> 5-Dehydroepisterol. Episterol + 2 Ferrocytochrome b5 + Oxygen + 2 H+ <=> 5-Dehydroepisterol + 2 Ferricytochrome b5 + 2 H2O (R07491, EC 1.14.19.20). Catalysed by Delta7-sterol 5-desaturase: 116326335, 116326371.
  5-Dehydroepisterol <=> 24-Methylenecholesterol (R07492, EC 1.3.1.21). Catalysed by 7-dehydrocholesterol reductase: dhcr7.
  24-Methylenecholesterol <=> Campesterol. 24-Methylenecholesterol + NADPH + H+ <=> Campesterol + NADP+ (R07493, EC 1.3.1.-). Catalysed by Delta24-sterol reductase: dhcr24.

The pathway described above: Metabolic pathways - Oreochromis aureus (blue tilapia)
KEGG pathway oau01100
